# Sulfur cycle - Leptotrichia rugosa
KEGG pathway lrug01320
Organism: Leptotrichia rugosa (Prokaryotes > Bacteria > Fusobacteriota > Leptotrichia)
The steps and any description are KEGG's general ones. This genome's genes are matched to them by orthology.
Only part of this genome's gene assignments is listed here.
Class: Pathway map

[Reactions]
- Sulfate => Adenylyl sulfate. ATP + Sulfate <=> Diphosphate + Adenylyl sulfate (R00529, EC 2.7.7.4). Catalysed by sulfate adenylyltransferase subunit 2: cysD (AB8B22_07810).
- Adenylyl sulfate => Sulfite. AMP + Sulfite + FAD <=> Adenylyl sulfate + FADH2 (R08553, EC 1.8.99.2). Catalysed by adenylylsulfate reductase, subunit B: AB8B22_07800.
- Hydrogen sulfide => L-Cysteine. O-Acetyl-L-serine + Hydrogen sulfide <=> L-Cysteine + Acetate (R00897, EC 2.5.1.47). Catalysed by cysteine synthase: cysK (AB8B22_09510).

[Modules complete in this genome]
- Cysteine biosynthesis, serine => cysteine (M00021)
